Glutathione metabolism in Homo sapiens
Subsystem of blankName (saracardoso/Metabolic_Models), a genome-scale metabolic model of Homo sapiens. It holds 17 reactions and 33 genes.

1. MAR03933, EC 1.1.1.284
   formylglutathione + H+ + NADH <-> hydroxymethylglutathione + NAD+  (cytosol)
   Genes: ADH5
   Evidence: PMID 18288723

2. MAR03937, EC 3.1.2.12
   formylglutathione + H2O -> formate + GSH + H+  (cytosol)
   Genes: ESD
   Evidence: PMID 18288723

3. MAR04116, EC 1.11.1.9, 1.11.1.15
   2 GSH + H2O2 -> GSSG + 2 H2O  (cytosol)
   Genes: GPX7 or PRDX1 or PRDX6 or PRDX5 or GPX8 or PRDX3 or GPX4 or PRDX2 or GPX2 or GPX6 or GPX3 or GPX5 or GPX1
   Evidence: PMID 12427732, 2229017, 25178, 28781, 4209402, 6882790, 7437054 Closed in the default model.

4. MAR03868, EC 1.8.1.7
   GSSG + H+ + NADH -> 2 GSH + NAD+  (cytosol)
   Genes: GSR
   Evidence: PMID 10781871, 12821209, 237878, 31912, 4380255, 8981046, 9621574

5. MAR04175, EC 2.3.2.2, 3.4.11.4
   GSH + H2O -> cys-gly + glutamate  (cytosol)
   Genes: GGT5 or GGT1 or GGTLC2 or GGT7 or GGT2P or GGT6 or GGTLC3
   Evidence: PMID 1968061, 3511062 Closed in the default model.

6. MAR04328, EC 3.4.11.1, 3.4.11.2
   cys-gly + H2O -> cysteine + glycine  (cytosol)
   Genes: LAP3 or NPEPPS or ANPEP
   Evidence: PMID 16189153, 9751082 Closed in the default model.

7. MAR04324, EC 6.3.2.2
   ATP + cysteine + glutamate -> ADP + gamma-glutamyl-cysteine + H+ + Pi  (cytosol)
   Genes: GCLC and GCLM
   Evidence: PMID 10218110, 10978506

8. MAR04326, EC 6.3.2.3
   ATP + gamma-glutamyl-cysteine + glycine -> ADP + GSH + H+ + Pi  (cytosol)
   Genes: GSS
   Evidence: PMID 10978506, 11080313, 2888673

9. MAR08769, EC 2.3.2.2
   alanine [cytosol] + GSH [cytosol] -> (5-L-glutamyl)-L-amino acid [extracellular] + cys-gly [extracellular]
   Genes: GGT5 or GGT1 or GGTLC2 or GGT7 or GGT2P or GGTLC1 or GGT6

10. MAR08770, EC 2.3.2.4
   (5-L-glutamyl)-L-amino acid [extracellular] -> 5-oxoproline [cytosol] + alanine [cytosol]
   Genes: GGCT or GGACT

11. MAR03889, EC 3.5.2.9
   5-oxoproline + ATP + 2 H2O -> ADP + glutamate + H+ + Pi  (cytosol)
   Genes: OPLAH
   Evidence: PMID 10078874, 9516961 Closed in the default model.

12. MAR04329, EC 3.4.11.1, 3.4.11.2
   cys-gly + H2O -> cysteine + glycine  (extracellular)
   Genes: LAP3 or NPEPPS or ANPEP
   Evidence: PMID 16189153, 9751082 Closed in the default model.

13. MAR04708, EC 2.3.2.4
   gamma-glutamyl-cysteine -> 5-oxoproline + cysteine  (cytosol)
   Genes: GGCT or GGACT
   Evidence: PMID 6137189

14. MAR04120, EC 1.11.1.9, 1.11.1.15
   2 GSH + H2O2 -> GSSG + 2 H2O  (extracellular)
   Genes: GPX7 or PRDX1 or PRDX6 or PRDX5 or GPX8 or PRDX3 or GPX4 or PRDX2 or GPX2 or GPX6 or GPX3 or GPX5 or GPX1
   Evidence: PMID 12427732, 2229017, 25178, 28781, 4209402, 6882790, 7437054

15. MAR04176, EC 2.3.2.2, 3.4.11.4
   GSH + H2O -> cys-gly + glutamate  (extracellular)
   Genes: GGT5 or GGT1 or GGTLC2 or GGT7 or GGT2P or GGT6 or GGTLC3
   Evidence: PMID 1968061, 3511062 Closed in the default model.

16. MAR03869, EC 1.8.1.7
   GSSG + H+ + NADH -> 2 GSH + NAD+  (mitochondria)
   Genes: GSR
   Evidence: PMID 10781871, 12821209, 237878, 31912, 4380255, 8981046, 9621574

17. MAR04121, EC 1.11.1.9, 1.11.1.15
   2 GSH + H2O2 -> GSSG + 2 H2O  (mitochondria)
   Genes: GPX7 or PRDX1 or PRDX6 or PRDX5 or GPX8 or PRDX3 or GPX4 or PRDX2 or GPX2 or GPX6 or GPX3 or GPX5 or GPX1
   Evidence: PMID 12427732, 2229017, 25178, 28781, 4209402, 6882790, 7437054 Closed in the default model.

Genes: GSR, OPLAH, ADH5, ESD, GPX7, PRDX1, PRDX6, PRDX5, GPX8, PRDX3, GPX4, PRDX2, GPX2, GPX6, GPX3, GPX5, GPX1, GGT5, GGT1, GGTLC2, GGT7, GGT2P, GGT6, GGTLC3, GCLC, GCLM, GSS, LAP3, NPEPPS, ANPEP, GGCT, GGACT, GGTLC1